MGYG000316747.gff (ParkinsonLab/ChickenGIT_modeling): pyridoxal 5'-phosphate biosynthesis I
Organism: an organism or community that the file does not name
4 reactions and 3 genes.

reaction | equation | compartment | EC | gene rule | PMID
D-erythrose 4-phosphate:NAD+ oxidoreductase | H2O + NAD + D-Erythrose4-phosphate <-> 2 H+ + NADH + 4-Phosphoerythronate | cytosol | 1.2.1.72 | MGYG000316747_37_4685_3678 | -
3-Phosphoserine:2-oxoglutarate aminotransferase | 2-Oxoglutarate + phosphoserine <-> L-Glutamate + 3-Phosphonooxypyruvate | cytosol | 2.6.1.52 | MGYG000316747_33_9328_10398 | -
O-Phospho-4-hydroxy-L-threonine:2-oxoglutarate aminotransferase | 2-Oxoglutarate + 4-(Phosphonooxy)-threonine <-> L-Glutamate + 2-Oxo-3-hydroxy-4-phosphobutanoate | cytosol | 2.6.1.52 | MGYG000316747_33_9328_10398 | -
1-Deoxy-D-xylulose-5-phosphate pyruvate-lyase (carboxylating) | Pyruvate + H+ + Glyceraldehyde3-phosphate -> CO2 + 1-deoxy-D-xylulose5-phosphate | cytosol | 2.2.1.7, 4.1.3.37 | MGYG000316747_6_15811_14198 | -